Cardiolipin Biosynthesis CL(18:1(9Z)/18:0/20:2(11Z,14Z)/22:5(4Z,7Z,10Z,13Z,16Z)) (SMP0291942)

Organism: Mus musculus
Category: Metabolite Pathway / Metabolic

Description:
Cardiolipin (CL) is an important component of the inner mitochondrial membrane where it constitutes about 20% of the total lipid composition. It is essential for the optimal function of numerous enzymes that are involved in mitochondrial energy metabolism (Wikipedia). Cardiolipin biosynthesis occurs mainly in the mitochondria, but there also exists an alternative synthesis route for CDP-diacylglycerol that takes place in the endoplasmic reticulum. This second route may supplement this pathway. All membrane-localized enzymes are coloured dark green in the image. First, dihydroxyacetone phosphate (or glycerone phosphate) from glycolysis is used by the cytosolic enzyme glycerol-3-phosphate dehydrogenase [NAD(+)] to synthesize sn-glycerol 3-phosphate. Second, the mitochondrial outer membrane enzyme glycerol-3-phosphate acyltransferase esterifies an acyl-group to the sn-1 position of sn-glycerol 3-phosphate to form 1-acyl-sn-glycerol 3-phosphate (lysophosphatidic acid or LPA). Third, the enzyme 1-acyl-sn-glycerol-3-phosphate acyltransferase converts LPA into phosphatidic acid (PA or 1,2-diacyl-sn-glycerol 3-phosphate) by esterifying an acyl-group to the sn-2 position of the glycerol backbone. PA is then transferred to the inner mitochondrial membrane to continue cardiolipin synthesis. Fourth, magnesium-dependent phosphatidate cytidylyltransferase catalyzes the conversion of PA into CDP-diacylglycerol. Fifth, CDP-diacylglycerol--glycerol-3-phosphate 3-phosphatidyltransferase synthesizes phosphatidylglycerophosphate (PGP). Sixth, phosphatidylglycerophosphatase and protein-tyrosine phosphatase dephosphorylates PGP to form phosphatidylglycerol (PG). Last, cardiolipin synthase catalyzes the synthesis of cardiolipin by transferring a phosphatidyl group from a second CDP-diacylglycerol to PG. It requires a divalent metal cation cofactor.

Reactions among these elements:
1. Dihydroxyacetone phosphate + NADH => Glycerol 3-phosphate + NAD; enzyme: Glycerol-3-phosphate dehydrogenase [NAD(+)], cytoplasmic (Gpd1)
2. Oleoyl-CoA + Glycerol 3-phosphate => Coenzyme A + LysoPA(18:1(9Z)/0:0); enzyme: Glycerol-3-phosphate acyltransferase (Gpam), glycerol-3-phosphate acyltransferase
3. LysoPA(18:1(9Z)/0:0) + Stearoyl-CoA => PA(18:1(9Z)/18:0) + Coenzyme A; enzyme: 1-Acyl-sn-glycerol-3-phosphate acyltransferase epsilon (Agpat5)
4. Cytidine triphosphate + PA(18:1(9Z)/18:0) => Pyrophosphate + CDP-DG(18:1(9Z)/18:0); enzyme: Phosphatidate cytidylyltransferase 2 (Cds2)
5. CDP-DG(18:1(9Z)/18:0) + Glycerol 3-phosphate => PGP(18:1(9Z)/18:0) + Cytidine monophosphate; enzyme: CDP-diacylglycerol--glycerol-3-phosphate 3-phosphatidyltransferase, mitochondrial (Pgs1)

Proteins:
Glycerol-3-phosphate dehydrogenase [NAD(+)], cytoplasmic (Gpd1, P13707); Glycerol-3-phosphate dehydrogenase [NAD(+)], cytoplasmic (Gpd1, Q5DTS5); 1-Acyl-sn-glycerol-3-phosphate acyltransferase epsilon (Agpat5, Q9D1E8); 1-acyl-sn-glycerol-3-phosphate acyltransferase epsilon (Agpat5, Q8CGN6); Phosphatidate cytidylyltransferase 2 (Cds2, Q99L43); Phosphatidate cytidylyltransferase 2 (Cds2, Q6NSU1); CDP-diacylglycerol--glycerol-3-phosphate 3-phosphatidyltransferase, mitochondrial (Pgs1, Q8BHF7); CDP-diacylglycerol--glycerol-3-phosphate 3-phosphatidyltransferase, mitochondrial (Pgs1, Q8R4R7); Phosphatidylglycerophosphatase and protein-tyrosine phosphatase 1 (Ptpmt1, Q66GT5); Phosphatidylglycerophosphatase and protein-tyrosine phosphatase 1 (Ptpmt1, Q9D622); Glycerol-3-phosphate acyltransferase; Cardiolipin synthase

Genes in the diagram:
Gpam, Crls1

Metabolites:
CDP-DG(18:1(9Z)/18:0); Coenzyme A; Cytidine monophosphate; Cytidine triphosphate; Dihydroxyacetone phosphate; Glycerol 3-phosphate; Hydrogen Ion; LysoPA(18:1(9Z)/0:0); NAD; NADH; Oleoyl-CoA; PA(18:1(9Z)/18:0); PG(16:0/16:0); PGP(18:1(9Z)/18:0); Phosphate; Pyrophosphate; Stearoyl-CoA; Water

References:
PMID 3027100, PMID 3755721, PMID 3015943, PMID 1721057, PMID 16682971, PMID 16141072